A KEGG organism pathway
Organism: Rhodamnia argentea (silver malletwood) (Eukaryotes > Plants > Eudicots > Myrtle family)
Derived from the reference map by orthology, which does not show that the pathway is active here.

[Reaction sequence 1]
1) D-Fructose 6-phosphate => D-Glucosamine 6-phosphate. L-Glutamine + D-Fructose 6-phosphate <=> L-Glutamate + D-Glucosamine 6-phosphate (R00768, EC 2.6.1.16). Catalysed by glutamine---fructose-6-phosphate transaminase (isomerizing): 115740251.
2) D-Glucosamine 6-phosphate => N-Acetyl-D-glucosamine 6-phosphate. Acetyl-CoA + D-Glucosamine 6-phosphate <=> CoA + N-Acetyl-D-glucosamine 6-phosphate (R02058, EC 2.3.1.4). Catalysed by glucosamine-phosphate N-acetyltransferase: 115741852, 125313998, 125314010, 125314371, 125314372, 125314373, 125314375, 125314376, 125314377, 125314378.
3) N-Acetyl-D-glucosamine 6-phosphate <=> N-Acetyl-alpha-D-glucosamine 1-phosphate (R08193, EC 5.4.2.3). Catalysed by phosphoacetylglucosamine mutase: 115736871.
4) N-Acetyl-alpha-D-glucosamine 1-phosphate => UDP-N-acetyl-alpha-D-glucosamine. UTP + N-Acetyl-alpha-D-glucosamine 1-phosphate <=> Diphosphate + UDP-N-acetyl-alpha-D-glucosamine (R00416, EC 2.7.7.23). Catalysed by UDP-N-acetylglucosamine/UDP-N-acetylgalactosamine diphosphorylase: 115754972.

[Reaction sequence 2]
1) alpha-D-Glucose => alpha-D-Glucose 6-phosphate. ATP + alpha-D-Glucose <=> ADP + alpha-D-Glucose 6-phosphate (R01786, EC 2.7.1.1). Catalysed by hexokinase: 115734177, 115735377, 115738780, 115740589, 115749111.
2) alpha-D-Glucose 6-phosphate => D-Glucose 1-phosphate. D-Glucose 1-phosphate <=> alpha-D-Glucose 6-phosphate (R00959, EC 5.4.2.2). Catalysed by phosphoglucomutase: 115739958, 115742883, 115755323.
3) D-Glucose 1-phosphate => UDP-glucose. UTP + D-Glucose 1-phosphate <=> Diphosphate + UDP-glucose (R00289, EC 2.7.7.64, 2.7.7.9). Catalysed by UTP--glucose-1-phosphate uridylyltransferase: 115734167, 115755555; UDP-sugar pyrophosphorylase: 115738167.

[Reaction sequence 3]
1) UDP-glucose => UDP-glucuronate. UDP-glucose + H2O + 2 NAD+ <=> UDP-glucuronate + 2 NADH + 2 H+ (R00286, EC 1.1.1.22). Catalysed by UDPglucose 6-dehydrogenase: 115734926, 115749118, 115752877.
2) UDP-glucuronate => UDP-D-xylose. UDP-glucuronate <=> UDP-D-xylose + CO2 (R01384, EC 4.1.1.35). Catalysed by UDP-glucuronate decarboxylase: 115726632, 115726699, 115735127, 115745941, 115750206; UDP-apiose/xylose synthase: 115734446, 115735502.
3) UDP-D-xylose <=> UDP-L-arabinose. UDP-L-arabinose <=> UDP-D-xylose (R01473, EC 5.1.3.5). Catalysed by UDP-arabinose 4-epimerase: 115752502, 115756025.

[Reaction sequence 4]
1) UDP-glucose => UDP-4-dehydro-6-deoxy-D-glucose. UDP-glucose <=> UDP-4-dehydro-6-deoxy-D-glucose + H2O (R00293, EC 4.2.1.76). Catalysed by UDP-glucose 4,6-dehydratase: 115737275, 115746867, 115756469.
2) UDP-4-dehydro-6-deoxy-D-glucose <=> UDP-4-keto-rhamnose (R08704, EC 1.1.1.-, 5.1.3.-). Catalysed by 3,5-epimerase/4-reductase: 115736972.
3) UDP-4-keto-rhamnose => UDP-L-rhamnose. UDP-4-keto-rhamnose + NADPH + H+ <=> UDP-L-rhamnose + NADP+ (R08705, EC 1.1.1.-). Catalysed by 3,5-epimerase/4-reductase: 115736972.

[Reaction sequence 5]
1) myo-Inositol => D-Glucuronate. myo-Inositol + Oxygen <=> D-Glucuronate + H2O (R01184, EC 1.13.99.1). Catalysed by inositol oxygenase: 115737400, 115740651, 115752703.
2) D-Glucuronate => D-Glucuronate 1-phosphate. ATP + D-Glucuronate <=> ADP + D-Glucuronate 1-phosphate (R01476, EC 2.7.1.43). Catalysed by glucuronokinase: 115751059.
3) D-Glucuronate 1-phosphate => UDP-glucuronate. UTP + D-Glucuronate 1-phosphate <=> Diphosphate + UDP-glucuronate (R01381, EC 2.7.7.64). Catalysed by UDP-sugar pyrophosphorylase: 115738167.

[Reaction sequence 6]
1) D-Mannose => D-Mannose 6-phosphate. ATP + D-Mannose <=> ADP + D-Mannose 6-phosphate (R01326, EC 2.7.1.1). Catalysed by hexokinase: 115734177, 115735377, 115738780, 115740589, 115749111.
2) D-Mannose 6-phosphate <=> D-Mannose 1-phosphate (R01818, EC 5.4.2.8). Catalysed by phosphomannomutase: 115743089.
3) D-Mannose 1-phosphate => GDP-mannose. GTP + D-Mannose 1-phosphate <=> Diphosphate + GDP-mannose (R00885, EC 2.7.7.13). Catalysed by mannose-1-phosphate guanylyltransferase: 115730085, 115734750, 115738078, 115743723, 115757504, 125316138.

[Reaction sequence 7]
1) L-Arabinose => beta-L-Arabinose 1-phosphate. ATP + L-Arabinose <=> ADP + beta-L-Arabinose 1-phosphate (R01754, EC 2.7.1.46). Catalysed by L-arabinokinase: 115756147.
2) beta-L-Arabinose 1-phosphate => UDP-L-arabinose. UTP + beta-L-Arabinose 1-phosphate <=> Diphosphate + UDP-L-arabinose (R03077, EC 2.7.7.64). Catalysed by UDP-sugar pyrophosphorylase: 115738167.

[Reaction sequence 8]
1) GDP-mannose => GDP-4-dehydro-6-deoxy-D-mannose. GDP-mannose <=> GDP-4-dehydro-6-deoxy-D-mannose + H2O (R00888, EC 4.2.1.47). Catalysed by GDPmannose 4,6-dehydratase: 115728630, 115728903, 115732484, 115732785, 115741152, 115741343, 115752641, 125312970.
2) GDP-4-dehydro-6-deoxy-D-mannose => GDP-L-fucose. GDP-L-fucose + NADP+ <=> GDP-4-dehydro-6-deoxy-D-mannose + NADPH + H+ (R05692, EC 1.1.1.271). Catalysed by GDP-L-fucose synthase: 115736146.

[Reaction sequence 9]
1) L-Fucose => L-Fucose 1-phosphate. ATP + L-Fucose <=> ADP + L-Fucose 1-phosphate (R03161, EC 2.7.1.52). Catalysed by fucokinase / fucose-1-phosphate guanylyltransferase: 115750371.
2) L-Fucose 1-phosphate => GDP-L-fucose. GTP + L-Fucose 1-phosphate <=> Diphosphate + GDP-L-fucose (R01951, EC 2.7.7.30). Catalysed by fucokinase / fucose-1-phosphate guanylyltransferase: 115750371.

[Reaction sequence 10 (genes listed for only part of it)]
1) D-Ribulose 5-phosphate => D-Arabinose 5-phosphate. D-Arabinose 5-phosphate <=> D-Ribulose 5-phosphate (R01530, EC 5.3.1.13). Catalysed by arabinose-5-phosphate isomerase: 115749705.
2) D-Arabinose 5-phosphate => 3-Deoxy-D-manno-octulosonate 8-phosphate. 3-Deoxy-D-manno-octulosonate 8-phosphate + Orthophosphate <=> Phosphoenolpyruvate + D-Arabinose 5-phosphate + H2O (R03254, EC 2.5.1.55). Catalysed by 2-dehydro-3-deoxyphosphooctonate aldolase (KDO 8-P synthase): 115752449.
3) 3-Deoxy-D-manno-octulosonate 8-phosphate => 3-Deoxy-D-manno-octulosonate. Reaction R03350. No gene is listed for this step.
4) 3-Deoxy-D-manno-octulosonate => CMP-3-deoxy-D-manno-octulosonate. CTP + 3-Deoxy-D-manno-octulosonate <=> Diphosphate + CMP-3-deoxy-D-manno-octulosonate (R03351, EC 2.7.7.38). Catalysed by 3-deoxy-manno-octulosonate cytidylyltransferase (CMP-KDO synthetase): 115726277.

[Further reactions]
  D-Fructose 6-phosphate <=> D-Mannose 6-phosphate. D-Mannose 6-phosphate <=> D-Fructose 6-phosphate (R00772, EC 5.3.1.8). Catalysed by mannose-6-phosphate isomerase: 115736245.
  N-Acetyl-alpha-D-galactosamine 1-phosphate => UDP-N-acetyl-D-galactosamine. UTP + N-Acetyl-alpha-D-galactosamine 1-phosphate <=> Diphosphate + UDP-N-acetyl-D-galactosamine (R10183, EC 2.7.7.83). Catalysed by UDP-N-acetylglucosamine/UDP-N-acetylgalactosamine diphosphorylase: 115754972.
  N-Acetyl-D-glucosamine => N-Acetyl-D-glucosamine 6-phosphate. ATP + N-Acetyl-D-glucosamine <=> ADP + N-Acetyl-D-glucosamine 6-phosphate (R01201, EC 2.7.1.59). Catalysed by N-acetylglucosamine kinase: 115750553.
  alpha-D-Galactose 1-phosphate => UDP-alpha-D-galactose. UDP-glucose + alpha-D-Galactose 1-phosphate <=> D-Glucose 1-phosphate + UDP-alpha-D-galactose (R00955, EC 2.7.7.12). Catalysed by UDPglucose--hexose-1-phosphate uridylyltransferase: 115730432.
  UDP-glucuronate <=> UDP-D-galacturonate (R01385, EC 5.1.3.6). Catalysed by UDP-glucuronate 4-epimerase: 115736197, 115744400, 115744581, 115746497, 115753267.
  UDP-glucose <=> UDP-alpha-D-galactose (R00291, EC 5.1.3.2). Catalysed by UDP-glucose 4-epimerase: 115736958, 115740763, 115747951.
  D-Glucose 1-phosphate => ADP-glucose. ATP + D-Glucose 1-phosphate <=> Diphosphate + ADP-glucose (R00948, EC 2.7.7.27). Catalysed by glucose-1-phosphate adenylyltransferase: 115735678, 115738537, 115739275, 115744865, 115752468, 115756246.
  GDP-mannose <=> GDP-L-galactose (R00889, EC 5.1.3.18). Catalysed by GDP-D-mannose 3', 5'-epimerase: 115734403, 115743916.
  GDP-mannose <=> GDP-L-gulose (R07672, EC 5.1.3.18). Catalysed by GDP-D-mannose 3', 5'-epimerase: 115734403, 115743916.
  alpha-D-Glucose 6-phosphate <=> D-Fructose 6-phosphate (R13199, EC 5.3.1.9). Catalysed by glucose-6-phosphate isomerase: 115739497, 115751624.
  UDP-glucose => UDP-6-sulfoquinovose. UDP-glucose + Sulfite <=> UDP-6-sulfoquinovose + H2O (R05775, EC 3.13.1.1). Catalysed by UDP-sulfoquinovose synthase: 115741136.
  UDP-glucuronate => UDP-apiose. UDP-glucuronate <=> UDP-apiose + CO2 (R01386). Catalysed by UDP-apiose/xylose synthase: 115734446, 115735502.
  UDP-L-arabinose <=> UDP-L-arabinofuranose (R09009, EC 5.4.99.30). Catalysed by reversibly glycosylated polypeptide / UDP-arabinopyranose mutase: 115734632, 115748387, 115753406.
  D-Fructose => D-Fructose 6-phosphate. ATP + D-Fructose <=> ADP + D-Fructose 6-phosphate (R00760, EC 2.7.1.1, 2.7.1.4). Catalysed by hexokinase: 115734177, 115735377, 115738780, 115740589, 115749111; fructokinase: 115739088, 115742621, 115743412, 115745990.
  D-Glucosamine => D-Glucosamine 6-phosphate. ATP + D-Glucosamine <=> ADP + D-Glucosamine 6-phosphate (R01961, EC 2.7.1.1). Catalysed by hexokinase: 115734177, 115735377, 115738780, 115740589, 115749111.
  D-Galacturonate => 1-Phospho-alpha-D-galacturonate. ATP + D-Galacturonate <=> ADP + 1-Phospho-alpha-D-galacturonate (R01980, EC 2.7.1.44). Catalysed by galacturonokinase: 115754630.
  N-Acetyl-D-galactosamine => N-Acetyl-alpha-D-galactosamine 1-phosphate. N-Acetyl-D-galactosamine + ATP <=> N-Acetyl-alpha-D-galactosamine 1-phosphate + ADP (R08967, EC 2.7.1.157). Catalysed by N-acetylgalactosamine kinase: 115747759.

The pathway described above: Biosynthesis of nucleotide sugars - Rhodamnia argentea (silver malletwood)
KEGG pathway rarg01250
Class: Pathway map

[Modules complete in this genome]
  UDP-Glc biosynthesis, Glc => UDP-Glc (M00549)
  UDP-GlcNAc biosynthesis, eukaryotes, Fru-6P => UDP-GlcNAc (M00892)
  UDP-L-Ara biosynthesis, L-Ala => UDP-L-Ala (M00998)
  GDP-L-Fuc biosynthesis, GDP-Man => GDP-L-Fuc (M01016)
  UDP-Xyl/L-Ara biosynthesis, UDP-Glc => UDP-Xyl => UDP-L-Ala (M00997)
  UDP-GlcA/GalA biosynthesis, UDP-Glc => UDP-GlcA => UDP-GalA (M00999)
  UDP-L-Rha biosynthesis, UDP-Glc => UDP-L-Rha (M01021)
  UDP-GlcA biosynthesis, myo-inositol => GlcA => UDP-GlcA (M00994)
  UDP-GlcNAc biosynthesis, GlcNAc => UDP-GlcNAc (M01003)
  GDP-Man biosynthesis, Man => GDP-Man (M01015)
  GDP-L-Fuc biosynthesis, L-Fuc => GDP-L-Fuc (M01001)
  GDP-Man biosynthesis, Fru-6P => GDP-Man (M01000)
